One subsystem of SRR9220405.asm1 (Gibbons-Lab/2021_microbiome_course_data), a genome-scale metabolic model of an organism or community that the file does not name: 14 reactions and 22 genes.
The model file names no subsystems; reactions are grouped by the subsystem or pathway that their identifiers have in BiGG, VMH, KEGG or MetaCyc, so a group may be only a fragment of its pathway.

1. Alcohol dehydrogenase (butanol) NADP depnedent, EC 1.1.1.-, 1.1.1.1, 1.1.1.188, 1.1.1.2, 1.1.1.21
   Butanol + NADP+ → Butanal + H+ + NADPH  (cytosol)
   Genes: k141_19_20

2. Butanol synthase, EC 1.1.1.-
   Butanal + H+ + NADH ⇌ 1-Butanol + NAD+  (cytosol)
   Genes: k141_121_11 or k141_126_166 or k141_172_8 or k141_19_20 or k141_30_5 or k141_59_16

3. Butanol synthase (NADPH), EC 1.1.1.-, 1.1.1.1, 1.1.1.188, 1.1.1.2, 1.1.1.21
   Butanal + H+ + NADPH → 1-Butanol + NADP+  (cytosol)
   Genes: k141_19_20 or k141_41_45

4. 3-HYDROXYBUTYRATE-DEHYDROGENASE-RXN, EC 1.1.1.30
   (R)-3-Hydroxybutanoate + NAD+ ⇌ Acetoacetate + H+ + NADH  (cytosol)
   Genes: k141_110_74

5. BNOCA
   Butanoyl-CoA + H+ + NADPH → Butanal + CoA + NADP+  (cytosol)
   Genes: k141_19_20

6. Butyryl-coA reductase (NADH), EC 1.2.1.10, 1.2.1.57, 1.2.1.87
   Butanoyl-CoA + H+ + NADH → Butanal + CoA + NAD+  (cytosol)
   Genes: k141_19_20

7. R R  butanediol dehydrogenase, EC 1.1.1.4
   R R 2 3 Butanediol + NAD+ ⇌ R Acetoin + H+ + NADH  (cytosol)
   Genes: k141_105_38 or k141_13_32 or k141_172_162 or k141_30_7 or k141_71_20

8. Acetoin dehydrogenase, EC 1.1.1.303
   R Acetoin + NAD+ → Diacetyl + H+ + NADH  (cytosol)
   Genes: k141_110_74 or k141_172_8

9. ACTD_1
   Diacetyl + NADH + H+ → R Acetoin + NAD+  (cytosol)
   Genes: k141_115_3

10. Acetoin dehydrogenase
   R Acetoin + NADP+ → Diacetyl + H+ + NADPH  (cytosol)
   Genes: k141_110_74 or k141_172_8

11. SAOR
   Diacetyl + NADH + H+ → S-acetoin + NAD+  (cytosol)
   Genes: k141_115_3

12. AAAN
   Acetaldehyde + Acetyl-CoA + H+ + NADH ⇌ S-acetoin + CoA + NAD+  (cytosol)
   Genes: k141_121_132

13. HCO3 equilibration reaction, EC 4.2.1.1
   CO2 + H2O ⇌ H+ + Bicarbonate  (cytosol)
   Genes: k141_138_150 or k141_175_148 or k141_49_29 (can also be spontaneous)

14. HMGL_2
   Hydroxymethylglutaryl CoA → Acetoacetate + Acetyl-CoA  (cytosol)
   Genes: k141_126_65 or k141_127_5 or k141_138_64 or k141_14_118

Genes: k141_121_132, k141_110_74, k141_172_8, k141_115_3, k141_19_20, k141_105_38, k141_13_32, k141_172_162, k141_30_7, k141_71_20, k141_121_11, k141_126_166, k141_30_5, k141_59_16, k141_41_45, k141_138_150, k141_175_148, k141_49_29, k141_126_65, k141_127_5, k141_138_64, k141_14_118

Subsystem: Butanoate metabolism